One subsystem of 16bestgem Phytophthora infestans, a genome-scale metabolic model of Phytophthora infestans: 3 reactions and 4 genes.

- 5α-cholesta-7,24-dien-3β-ol + NADPH + H+ → lathosterol + NADP+ in the cytosol. lanosterol D24-reductase, encoded by PITG_21333T0.
- lathosterol + 2 a ferrocytochrome b5 + dioxygen + 2 H+ → 7-dehydrocholesterol + 2 a ferricytochrome b5 + 2 H2O in the cytosol. 5alpha-cholest-7-en-3beta-ol, NADH:oxygen 5-oxidoreductase, encoded by PITG_21426T0.
- 7-dehydrocholesterol + NADPH + H+ → cholesterol + NADP+ in the cytosol. Cholesterol:NADP+ delta7-oxidoreductase, encoded by (PITG_05489T0) or (PITG_13128T0).

Genes: PITG_21426T0, PITG_21333T0, PITG_05489T0, PITG_13128T0

Subsystem: cholesterol biosynthesis I